Path2Models BMID000000140656: Nitrogen metabolism
Organism: Clostridium difficile (strain 630)
13 reactions and 18 genes.
The model assigns no subsystems; reactions are grouped by the KEGG pathway of their KEGG reaction, so a group may be only a fragment of its pathway. Arrows are two-way because the pipeline did not curate directions.

- H(+) + L-glutamine zwitterion + ADP + phosphate ⇌ NH4(+) + ATP + L-glutamate in the intracellular. L-Glutamate:ammonia ligase (ADP-forming) (EC 6.3.1.2), encoded by CD630_13430 or CD630_05580 or MetaCyc_GJFE_1507_MONOMER. KEGG R00253.
- H(+) + 2-oxoglutarate + L-glutamine zwitterion + NADPH ⇌ NADP(+) + 2 L-glutamate in the intracellular. L-Glutamate:NADP+ oxidoreductase (transaminating) (EC 1.4.1.13), encoded by CD630_15370 or CD630_01070 or CD630_01790 or CD630_13390 or CD630_28280 or CD630_03910 or CD630_16320 or MetaCyc_GJFE_1710_MONOMER. KEGG R00114.
- H(+) + NADH(2-) + 2-oxoglutarate + L-glutamine zwitterion ⇌ NAD(+) + 2 L-glutamate in the intracellular. L-glutamate:NAD+ oxidoreductase (transaminating) (EC 1.4.1.14), encoded by CD630_15370 or CD630_01070 or CD630_01790 or CD630_13390 or CD630_28280 or CD630_03910 or CD630_16320. KEGG R00093.
- H2O + NAD(+) + L-glutamate ⇌ H(+) + NADH(2-) + NH4(+) + 2-oxoglutarate in the intracellular. L-glutamate:NAD+ oxidoreductase (deaminating) (EC 1.4.1.2, 1.4.1.3, 1.4.1.4), encoded by CD630_01790 or CD630_01070 or CD630_13390 or CD630_15370 or CD630_28280 or MetaCyc_GJFE_291_MONOMER. KEGG R00243.
- H2O + NADP(+) + L-glutamate ⇌ H(+) + NH4(+) + 2-oxoglutarate + NADPH in the intracellular. L-Glutamate:NADP+ oxidoreductase (deaminating) (EC 1.4.1.13, 1.4.1.2, 1.4.1.3, 1.4.1.4), encoded by CD630_01070 or CD630_01790 or CD630_13390 or CD630_15370 or CD630_28280 or MetaCyc_GJFE_1710_MONOMER. KEGG R00248.
- 7 H(+) + nitrite + 6 reduced ferredoxin ⇌ NH4(+) + 6 oxidized ferredoxin + 2 H2O in the intracellular. Ammonia:ferredoxin oxidoreductase (EC 1.7.7.1), encoded by CD630_24310. KEGG R00790.
- 2 H2O + a nitrile ⇌ NH4(+) + fatty acid anion in the intracellular. Nitrile aminohydrolase (EC 3.5.5.1, 3.5.5.2, 3.5.5.5, 3.5.5.7), encoded by CD630_28420 or MetaCyc_GJFE_3072_MONOMER. KEGG R00540.
- 5 H(+) + 3 NADH(2-) + nitrite ⇌ NH4(+) + 2 H2O + 3 NAD(+) in the intracellular. NIRBD-RXN.c (EC 1.6.6.-, 1.7.1.4), encoded by CD630_24310. KEGG R00787.
- 2 H(+) + NADH(2-) + hydroxylamine ⇌ NH4(+) + H2O + NAD(+) in the intracellular. ammonia:NAD+ oxidoreductase (EC 1.7.1.10, 1.7.99.1), encoded by MetaCyc_GJFE_2377_MONOMER. KEGG R00143.
- 5 H(+) + nitrite + 3 NADPH ⇌ NH4(+) + 2 H2O + 3 NADP(+) in the intracellular. Nitrite reductase (NAD(P)H) (EC 1.7.1.4), encoded by CD630_24310 or MetaCyc_GJFE_2646_MONOMER. KEGG R00789.
- 6 H(+) + nitrite + 6 ferrocytochrome c ⇌ NH4(+) + 2 H2O + 6 ferricytochrome c in the intracellular. ammonia:ferricytochrome-c oxidoreductase (EC 1.7.2.2), encoded by CD630_24310. KEGG R05712.
- nitrite + H2O + an oxidized electron acceptor ⇌ nitrate + AH2 in the intracellular. nitrite:acceptor oxidoreductase (EC 1.7.99.4), no gene assigned. KEGG R00798.
- H(+) + bicarbonate ⇌ CO(2) + H2O in the intracellular. carbonate hydro-lyase (carbon-dioxide-forming) (EC 1.6.5.4, 4.2.1.1), encoded by MetaCyc_GJFE_2423_MONOMER. KEGG R00132, R10092.